AGORA2 Bacillus cereus Rock4 2: Vitamin A metabolism
Organism: Bacillus cereus Rock4 2
4 reactions and 10 genes.

1. Retinol Dehydrogenase (All-Trans), EC 1.1.1.1, 1.1.1.105
   NAD+ + All-trans-Retinol <=> H+ + NADH + All-trans-Retinal  (cytosol)
   Genes: BCERE0023_RS21660 or WP_000901745.1 or WP_000644550.1 or BCERE0023_RS10595 or WP_000645263.1 or BCERE0023_RS12570 or WP_033667951.1

2. Retinol Isomerase (11-Cis), EC 5.2.1.7
   All-trans-Retinol <=> 11-cis-retinol  (cytosol)
   Genes: WP_001231038.1

3. Long-Chain-Alcohol O-Fatty-Acyltransferase, EC 2.3.1.75, 2.3.1.76, 2.3.1.135
   Palmitoyl-CoA (n-C16:0CoA) + 11-cis-retinol <=> 11-Cis-Retinyl-Palmitate + CoA  (cytosol)
   Genes: BCERE0023_RS26350 or WP_000067225.1

4. Acyl-CoA:retinol O-acyltransferase
   Acyl coenzyme A + All-trans-Retinol <=> Retinyl Ester + CoA + H+  (cytosol)
   Genes: BCERE0023_RS26350 or WP_000067225.1